Cardiolipin Biosynthesis CL(18:0/16:0/20:4(5Z,8Z,11Z,14Z)/20:4(5Z,8Z,11Z,14Z)) (SMP0027955, PW028832)

Organism: Homo sapiens
Category: Metabolic

Summary:
Cardiolipin (CL) is an important component of the inner mitochondrial membrane where it constitutes about 20% of the total lipid composition. It is essential for the optimal function of numerous enzymes that are involved in mitochondrial energy metabolism. (Wikipedia) Cardiolipin biosynthesis occurs mainly in the mitochondria, but there also exists an alternative synthesis route for CDP-diacylglycerol that takes place in the endoplasmic reticulum. This second route may supplement this pathway. All membrane-localized enzymes are coloured dark green in the image. First, dihydroxyacetone phosphate (or glycerone phosphate) from glycolysis is used by the cytosolic enzyme glycerol-3-phosphate dehydrogenase [NAD(+)] to synthesize sn-glycerol 3-phosphate. Second, the mitochondrial outer membrane enzyme glycerol-3-phosphate acyltransferase esterifies an acyl-group to the sn-1 position of sn-glycerol 3-phosphate to form 1-acyl-sn-glycerol 3-phosphate (lysophosphatidic acid or LPA). Third, the enzyme 1-acyl-sn-glycerol-3-phosphate acyltransferase converts LPA into phosphatidic acid (PA or 1,2-diacyl-sn-glycerol 3-phosphate) by esterifying an acyl-group to the sn-2 position of the glycerol backbone. PA is then transferred to the inner mitochondrial membrane to continue cardiolipin synthesis. Fourth, magnesium-dependent phosphatidate cytidylyltransferase catalyzes the conversion of PA into CDP-diacylglycerol. Fifth, CDP-diacylglycerol--glycerol-3-phosphate 3-phosphatidyltransferase synthesizes phosphatidylglycerophosphate (PGP). Sixth, phosphatidylglycerophosphatase and protein-tyrosine phosphatase dephosphorylates PGP to form phosphatidylglycerol (PG). Last, cardiolipin synthase catalyzes the synthesis of cardiolipin by transferring a phosphatidyl group from a second CDP-diacylglycerol to PG. It requires a divalent metal cation cofactor.

Steps:
1. NADH + Dihydroxyacetone phosphate + Hydrogen Ion => NAD + Glycerol 3-phosphate; catalyst: Glycerol-3-phosphate dehydrogenase [NAD(+)], cytoplasmic (GPD1)
2. Stearoyl-CoA + Glycerol 3-phosphate => Coenzyme A + LPA(18:0/0:0); catalyst: Glycerol-3-phosphate acyltransferase 1, mitochondrial (GPAM)
3. LPA(18:0/0:0) + Palmityl-CoA => Coenzyme A + PA(18:0/16:0); catalyst: 1-acyl-sn-glycerol-3-phosphate acyltransferase epsilon (AGPAT5)
4. Cytidine triphosphate + PA(18:0/16:0) => Pyrophosphate + CDP-DG(18:0/16:0); catalyst: Phosphatidate cytidylyltransferase 2 (CDS2); EC 2.7.7.41
5. CDP-DG(18:0/16:0) + Glycerol 3-phosphate => Cytidine monophosphate + PGP(18:0/16:0); catalyst: CDP-diacylglycerol--glycerol-3-phosphate 3-phosphatidyltransferase, mitochondrial (PGS1); EC 2.7.8.5
6. Water + PGP(18:0/16:0) => PG(18:0/16:0) + Phosphate; catalyst: Phosphatidylglycerophosphatase and protein-tyrosine phosphatase 1 (PTPMT1)
7. PG(18:0/16:0) + CDP-DG(20:4(5Z,8Z,11Z,14Z)/20:4(5Z,8Z,11Z,14Z)) => Cytidine monophosphate + CL(18:0/16:0/20:4(5Z,8Z,11Z,14Z)/20:4(5Z,8Z,11Z,14Z)); catalyst: Cardiolipin synthase (CRLS1)

Linked pathways:
Glycolysis via Dihydroxyacetone phosphate

Proteins:
Phosphatidate cytidylyltransferase 2 (CDS2, O95674); Cardiolipin synthase (CRLS1, Q9UJA2); CDP-diacylglycerol--glycerol-3-phosphate 3-phosphatidyltransferase, mitochondrial (PGS1, Q32NB8); Glycerol-3-phosphate acyltransferase 1, mitochondrial (GPAM, Q9HCL2); Glycerol-3-phosphate dehydrogenase [NAD(+)], cytoplasmic (GPD1, P21695); Phosphatidylglycerophosphatase and protein-tyrosine phosphatase 1 (PTPMT1, Q8WUK0); 1-acyl-sn-glycerol-3-phosphate acyltransferase epsilon (AGPAT5, Q9NUQ2)

Metabolites:
CDP-DG(18:0/16:0); CDP-DG(20:4(5Z,8Z,11Z,14Z)/20:4(5Z,8Z,11Z,14Z)); CL(18:0/16:0/20:4(5Z,8Z,11Z,14Z)/20:4(5Z,8Z,11Z,14Z)); Coenzyme A; Cytidine monophosphate; Cytidine triphosphate; Dihydroxyacetone phosphate; Glycerol 3-phosphate; Hydrogen Ion; LPA(18:0/0:0); NAD; NADH; PA(18:0/16:0); PG(18:0/16:0); PGP(18:0/16:0); Palmityl-CoA; Phosphate; Pyrophosphate; Stearoyl-CoA; Water

References:
PMID 16678169, PMID 21173190, PMID 22409430, PMID 18238778, PMID 16460752, PMID 24549054, PMID 7772607, PMID 14702039, PMID 17974005